Thiamine metabolism in Clostridium sp. CAG:127
Subsystem of 1262774.0 (lanl/friendlyNets), a genome-scale metabolic model of Clostridium sp. CAG:127. It holds 9 reactions and 7 genes.
The model file names no subsystems; reactions are grouped by the subsystem or pathway that their identifiers have in BiGG, VMH, KEGG or MetaCyc, so a group may be only a fragment of its pathway.

- Toxopyrimidine + ATP -> 4-Amino-5-phosphomethyl-2-methylpyrimidine + ADP + H+ in the cytosol. ATP:4-amino-5-hydroxymethyl-2-methylpyrimidine 5-phosphotransferase (EC 2.7.1.49), encoded by CCZ06707.1.
- ATP + H+ + 4-Amino-5-phosphomethyl-2-methylpyrimidine -> ADP + 4-Amino-2-methyl-5-diphosphomethylpyrimidine in the cytosol. ATP:4-amino-2-methyl-5-phosphomethylpyrimidine phosphotransferase (EC 2.7.4.7), encoded by CCZ06707.1.
- 4-Methyl-5--2-phosphoethyl-thiazole + 4-Amino-2-methyl-5-diphosphomethylpyrimidine -> Thiamine phosphate + PPi in the cytosol. 2-methyl-4-amino-5-hydroxymethylpyrimidine-diphosphate:4-methyl-5-(2-phosphoethyl)-thiazole 2-methyl-4-aminopyridine-5-methenyltransferase (EC 2.5.1.3), encoded by CCZ06709.1.
- ATP + H+ + Thiamine phosphate -> ADP + TPP in the cytosol. ATP:thiamin-phosphate phosphotransferase (EC 2.7.4.16), encoded by CCZ09530.1.
- 2 H+ + 4-Amino-2-methyl-5-diphosphomethylpyrimidine + 2-(2-Carboxy-4-methylthiazol-5-yl)ethyl phosphate -> CO2 + PPi + Thiamine phosphate in the cytosol. thiamine-phosphate diphosphorylase (EC 2.5.1.3), encoded by CCZ06709.1.
- S-Adenosyl-L-methionine + AIR <-> CO + 5'-Deoxyadenosine + Formate + L-Methionine + H+ + 4-Amino-5-phosphomethyl-2-methylpyrimidine in the cytosol. thiC (gene name) (EC 4.1.99.17), encoded by CCZ08806.1.
- Thiamin + ATP -> TPP + AMP + H+ in the cytosol. ATP:thiamine diphosphotransferase (EC 2.7.6.2), encoded by CCZ08384.1.
- Pyruvate + H+ + Glyceraldehyde3-phosphate -> CO2 + 1-deoxy-D-xylulose5-phosphate in the cytosol. 1-Deoxy-D-xylulose-5-phosphate pyruvate-lyase (carboxylating) (EC 2.2.1.7), encoded by CCZ08865.1.
- (2R,5Z)-4-methyl-5-[2-(phosphonatooxy)ethylidene]-2,5-dihydro-1,3-thiazole-2-carboxylate -> 2-(2-Carboxy-4-methylthiazol-5-yl)ethyl phosphate in the cytosol. 2-(2-carboxy-4-methylthiazol-5-yl)ethyl phosphate isomerase (EC 5.3.99.10), encoded by CCZ07629.1.